Organism: Bos taurus
Category: Metabolite Pathway / Metabolic
Propagated by homology from SMP0015987

Description:
A triglyceride (TG, triacylglycerol, TAG, or triacylglyceride) is an ester derived from glycerol and three fatty acids. Triglycerides are the main constituents of body fat in humans and other animals, as well as vegetable fat. They are also present in the blood to enable the bidirectional transference of adipose fat and blood glucose from the liver, and are a major component of human skin oils (Wikipedia). De novo biosynthesis of triglycerides is also known as the phosphatidic acid pathway, and it is mainly associated with the liver and adipose tissue. All membrane-localized enzymes are coloured dark green in the image. First, dihydroxyacetone phosphate (or glycerone phosphate) from glycolysis is used by the cytosolic enzyme glycerol-3-phosphate dehydrogenase [NAD(+)] to synthesize sn-glycerol 3-phosphate. Second, the mitochondrial outer membrane enzyme glycerol-3-phosphate acyltransferase esterifies an acyl-group to the sn-1 position of sn-glycerol 3-phosphate to form 1-acyl-sn-glycerol 3-phosphate (lysophosphatidic acid or LPA). The next three steps are localized to the endoplasmic reticulum membrane. The enzyme 1-acyl-sn-glycerol-3-phosphate acyltransferase converts LPA into phosphatidic acid (1,2-diacyl-sn-glycerol 3-phosphate) by esterifying an acyl-group to the sn-2 position of the glycerol backbone. Next, magnesium-dependent phosphatidate phosphatase catalyzes the conversion of phosphatidic acid into diacylglycerol. Last, the enzyme diacylglycerol O-acyltransferase synthesizes triacylglycerol from diacylglycerol and a fatty acyl-CoA.

Reactions:
1. NADH + Dihydroxyacetone phosphate + Hydrogen Ion => NAD + Glycerol 3-phosphate; catalyst: Glycerol-3-phosphate dehydrogenase [NAD(+)], cytoplasmic (GPD1)
2. Palmitoleyl-CoA + Glycerol 3-phosphate => Coenzyme A + LPA(16:1(9Z)/0:0); catalyst: Dihydroxyacetone phosphate acyltransferase (GNPAT)
3. Transport: LPA(16:1(9Z)/0:0) [Mitochondrial Outer Membrane] => LPA(16:1(9Z)/0:0) [Endoplasmic Reticulum Membrane]
4. Gondoyl-CoA + LPA(16:1(9Z)/0:0) => Coenzyme A + PA(16:1(9Z)/20:1(11Z)); catalyst: 1-acyl-sn-glycerol-3-phosphate acyltransferase alpha (AGPAT1)
5. PA(16:1(9Z)/20:1(11Z)) + Water => DG(16:1(9Z)/20:1(11Z)/0:0) + Phosphate; catalyst: Lipin 1 (LPIN1)
6. Gondoyl-CoA + DG(16:1(9Z)/20:1(11Z)/0:0) => Coenzyme A + TG(16:1(9Z)/20:1(11Z)/20:1(11Z))[iso3]; catalyst: Diacylglycerol O-acyltransferase 1 (DGAT1)

Linked pathways:
Glycolysis via Dihydroxyacetone phosphate

Proteins:
Glycerol-3-phosphate dehydrogenase [NAD(+)], cytoplasmic (GPD1, Q5EA88); Dihydroxyacetone phosphate acyltransferase (GNPAT, A4IF87); Lipin 1 (LPIN1, E1BPE8); Diacylglycerol O-acyltransferase 1 (DGAT1, Q8MK44); 1-acyl-sn-glycerol-3-phosphate acyltransferase alpha (AGPAT1, Q95JH2)

Metabolites:
Coenzyme A; DG(16:1(9Z)/20:1(11Z)/0:0); Dihydroxyacetone phosphate; Glycerol 3-phosphate; Gondoyl-CoA; Hydrogen Ion; LPA(16:1(9Z)/0:0); NAD; NADH; PA(16:1(9Z)/20:1(11Z)); Palmitoleyl-CoA; Phosphate; TG(16:1(9Z)/20:1(11Z)/20:1(11Z))[iso3]; Water

References:
PMID 8944226, PMID 16305752, PMID 11860120, PMID 19393038, PMID 11827942, PMID 12077321

Pathway: De Novo Triacylglycerol Biosynthesis TG(16:1(9Z)/20:1(11Z)/20:1(11Z)) (SMP0074411, PW075427)